Glycolysis/gluconeogenesis in Acinetobacter baumannii Naval 2
Subsystem of AGORA2 Acinetobacter baumannii Naval 2, a genome-scale metabolic model of Acinetobacter baumannii Naval 2, version 2.01. It holds 25 reactions and 36 genes.

1. alcohol dehydrogenase (ethanol) (ALCD2x), EC 1.1.1.1, 1.1.1.71
   Ethanol + NAD+ ⇌ Acetaldehyde + H+ + NADH  (cytosol)
   Genes: ACINNAV2_RS11450 or ACINNAV2_RS16510 or ACINNAV2_RS21125 or ACINNAV2_RS06225 or ACINNAV2_RS15640 or ACINNAV2_RS20000

2. Aldehyde Dehydrogenase (Acetaldehyde, NAD) (ALDD2x), EC 1.2.1.3, 1.2.1.5
   Acetaldehyde + H2O + NAD+ → Acetate + 2 H+ + NADH  (cytosol)
   Genes: ACINNAV2_RS21660 or ACINNAV2_RS15400 or ACINNAV2_RS13310 or ACINNAV2_RS21110 or ACINNAV2_RS09195 or ACINNAV2_RS14605 or ACINNAV2_RS11005

3. Acetyl Coenzyme A Synthetase (ACS), EC 6.2.1.1
   Acetate + ATP + CoA → Acetyl-CoA + AMP + Diphosphate  (cytosol)
   Genes: ACINNAV2_RS05775

4. pyruvate dehydrogenase (dihydrolipoamide) reversible (PDHbr), EC 2.3.1.12
   S-Acetyldihydrolipoamide + CoA ⇌ Acetyl-CoA + dihydrolipoamide  (cytosol)
   Genes: ACINNAV2_RS05865 or ACINNAV2_RS21910

5. pyruvate dehydrogenase (dihydrolipoamide dehydrogenase) (PDHc), EC 1.8.1.4
   dihydrolipoamide + NAD+ → H+ + lipoamide + NADH  (cytosol)
   Genes: ACINNAV2_RS08370 or ACINNAV2_RS15555 or ACINNAV2_RS21915

6. Thiamin diphosphate carboxylase (THMPPC)
   Acetaldehyde + Thiamine diphosphate ⇌ Hydroxy ethyl Thiamin diphosphate  (cytosol)
   Genes: ACINNAV2_RS09205

7. aldehyde dehydrogenase D glyceraldehyde NAD (ALDD8x)
   D-Glyceraldehyde + H2O + NAD+ → D-glycerate + 2 H+ + NADH  (cytosol)
   Genes: ACINNAV2_RS21110 or ACINNAV2_RS11005 or ACINNAV2_RS14605 or ACINNAV2_RS09195 or ACINNAV2_RS21660 or ACINNAV2_RS15400 or ACINNAV2_RS13310

8. Enolase (ENO), EC 4.2.1.11
   D-Glycerate 2-phosphate ⇌ H2O + Phosphoenolpyruvate  (cytosol)
   Genes: 903922.3.3833_3.peg

9. Pyruvate Kinase (PYK), EC 2.7.1.40
   ADP + H+ + Phosphoenolpyruvate → ATP + Pyruvate  (cytosol)

10. L-Lactate Dehydrogenase (LDH_L), EC 1.1.1.27
   L-lactate + NAD+ ⇌ H+ + NADH + Pyruvate  (cytosol)
   Genes: ACINNAV2_RS20790

11. phosphoenolpyruvate synthase (PPS), EC 2.7.9.2
   ATP + H2O + Pyruvate → AMP + 2 H+ + Phosphoenolpyruvate + phosphate  (cytosol)
   Genes: ACINNAV2_RS16180

12. fructose-1-phosphate kinase (FRUK), EC 2.7.1.56
   ATP + D-Fructose 1-phosphate → ADP + D-Fructose 1,6-bisphosphate + H+  (cytosol)
   Genes: ACINNAV2_RS24210 and unknown gene

13. Fructose-Bisphosphate Aldolase (FBA), EC 4.1.2.13
   D-Fructose 1,6-bisphosphate ⇌ Dihydroxyacetone phosphate + Glyceraldehyde 3-phosphate  (cytosol)
   Genes: 903922.3.2636_5.peg

14. Triose-Phosphate Isomerase (TPI), EC 5.3.1.1
   Dihydroxyacetone phosphate ⇌ Glyceraldehyde 3-phosphate  (cytosol)
   Genes: 903922.3.1796_45.peg

15. Glyceraldehyde-3-Phosphate Dehydrogenase (GAPD), EC 1.2.1.12, 1.2.1.59
   Glyceraldehyde 3-phosphate + NAD+ + phosphate ⇌ 3-Phospho-D-glyceroyl phosphate + H+ + NADH  (cytosol)
   Genes: 903922.3.1641_13.peg or 903922.3.274_11.peg

16. D-Glyceraldehyde-3-phosphate:NADP+ oxidoreductase(phosphorylating) (GAPD_NADP), EC 1.2.1.13, 1.2.1.59
   Glyceraldehyde 3-phosphate + NADP+ + phosphate ⇌ 3-Phospho-D-glyceroyl phosphate + H+ + NADPH  (cytosol)
   Genes: 903922.3.1641_13.peg or 903922.3.787_15.peg

17. Phosphoglycerate Kinase (PGK), EC 2.7.2.3
   3-Phospho-D-glycerate + ATP ⇌ 3-Phospho-D-glyceroyl phosphate + ADP  (cytosol)
   Genes: 903922.3.2634_30.peg

18. Fructose-Bisphosphatase (FBP), EC 3.1.3.11
   D-Fructose 1,6-bisphosphate + H2O → D-Fructose 6-phosphate + phosphate  (cytosol)
   Genes: 903922.3.726_8.peg

19. beta-D-Glucose 6-phosphate ketol-isomerase (G6PI3), EC 5.3.1.9
   beta-D-glucose 6-phosphate ⇌ D-Fructose 6-phosphate  (cytosol)
   Genes: ACINNAV2_RS20820

20. Glucose-6-Phosphate Isomerase (PGI), EC 5.3.1.9
   D-Glucose 6-phosphate ⇌ D-Fructose 6-phosphate  (cytosol)
   Genes: 903922.3.3192_27.peg

21. Phosphoenolpyruvate Carboxykinase (GTP) (PEPCK), EC 4.1.1.32
   GTP + Oxaloacetate → CO2 + GDP + Phosphoenolpyruvate  (cytosol)
   Genes: 903922.3.2064_21.peg

22. Phosphofructokinase (PFK_2), EC 2.7.1.11
   ATP + D-Tagatose 6-phosphate → ADP + H+ + D-Tagatose 1,6-biphosphate  (cytosol)
   Genes: unknown gene and ACINNAV2_RS24210

23. Phosphoglycerate Mutase (PGM), EC 5.4.2.1, 5.4.2.11, 5.4.2.12
   D-Glycerate 2-phosphate ⇌ 3-Phospho-D-glycerate  (cytosol)
   Genes: 903922.3.3506_34.peg

24. Phosphoglucomutase (PGMT), EC 5.4.2.2, 5.4.2.5, 5.4.2.8
   D-Glucose 1-phosphate ⇌ D-Glucose 6-phosphate  (cytosol)
   Genes: ACINNAV2_RS14975

25. alpha-D-Glucose 6-phosphate ketol-isomerase (G6PI), EC 5.3.1.9
   D-Glucose 6-phosphate ⇌ beta-D-glucose 6-phosphate  (cytosol)
   Genes: ACINNAV2_RS20820

Genes: ACINNAV2_RS05775, ACINNAV2_RS11450, ACINNAV2_RS16510, ACINNAV2_RS21125, ACINNAV2_RS06225, ACINNAV2_RS15640, ACINNAV2_RS20000, ACINNAV2_RS21660, ACINNAV2_RS15400, ACINNAV2_RS13310, ACINNAV2_RS21110, ACINNAV2_RS09195, ACINNAV2_RS14605, ACINNAV2_RS11005, 903922.3.3833_3.peg, 903922.3.2636_5.peg, 903922.3.726_8.peg, ACINNAV2_RS24210, ACINNAV2_RS20820, 903922.3.1641_13.peg, 903922.3.274_11.peg, 903922.3.787_15.peg, ACINNAV2_RS20790, ACINNAV2_RS05865, ACINNAV2_RS21910, ACINNAV2_RS08370, ACINNAV2_RS15555, ACINNAV2_RS21915, 903922.3.2064_21.peg, 903922.3.3192_27.peg, 903922.3.2634_30.peg, 903922.3.3506_34.peg, ACINNAV2_RS14975, ACINNAV2_RS16180, ACINNAV2_RS09205, 903922.3.1796_45.peg